Alanine and Aspartate Metabolism in Escherichia coli str. K-12 substr. MG1655
Subsystem of Orth2011_E.coli_MetabolicNetwork (findCP/findCPcli), a genome-scale metabolic model of Escherichia coli str. K-12 substr. MG1655. It holds 9 reactions and 6 genes.

1. alanine racemase (ALAR), EC 5.1.1.1
   L-Alanine -> D-Alanine  (cytoplasm)

2. D-Amino acid dehydrogenase (DAAD), EC 1.4.99.1
   D-Alanine + FAD + H2O -> FADH2 + Ammonium + Pyruvate  (cytoplasm)
   Genes: dadA Closed in the default model.

3. L-alanine transaminase (ALATA_L), EC 2.6.1.2
   2-Oxoglutarate + L-Alanine <-> L-Glutamate + Pyruvate  (cytoplasm)

4. aspartate transaminase (ASPTA), EC 2.6.1.1
   L-Glutamate + Oxaloacetate -> 2-Oxoglutarate + L-Aspartate  (cytoplasm)
   Genes: aspC

5. asparagine synthase (glutamine-hydrolysing) (ASNS1), EC 6.3.5.4
   L-Aspartate + ATP + L-Glutamine + H2O -> AMP + L-Asparagine + L-Glutamate + H+ + Diphosphate  (cytoplasm)
   Genes: asnB Closed in the default model.

6. L-asparaginase (ASNN), EC 3.5.1.1, 3.5.1.38, 3.5.5.4
   L-Asparagine + H2O -> L-Aspartate + Ammonium  (cytoplasm) Closed in the default model.

7. asparagine synthetase (ASNS2), EC 6.3.1.1, 6.3.5.4
   L-Aspartate + ATP + Ammonium -> AMP + L-Asparagine + H+ + Diphosphate  (cytoplasm)
   Genes: asnA

8. L-aspartase (ASPT), EC 4.3.1.1
   L-Aspartate -> Fumarate + Ammonium  (cytoplasm)
   Genes: aspA Closed in the default model.

9. L-asparaginase (ASNNpp), EC 3.5.1.1, 3.5.1.38, 3.5.5.4
   H2O -> L-Aspartate + Ammonium  (periplasm)
   Genes: ansB Closed in the default model.

Genes: ansB, asnB, asnA, aspA, aspC, dadA